Cardiolipin Biosynthesis CL(18:1(11Z)/22:5(7Z,10Z,13Z,16Z,19Z)/22:6(4Z,7Z,10Z,13Z,16Z,19Z)/22:5(4Z,7Z,10Z,13Z,16Z)) (SMP0028849, PW029726)

Organism: Homo sapiens
Category: Metabolic

Summary:
Cardiolipin (CL) is an important component of the inner mitochondrial membrane where it constitutes about 20% of the total lipid composition. It is essential for the optimal function of numerous enzymes that are involved in mitochondrial energy metabolism. (Wikipedia) Cardiolipin biosynthesis occurs mainly in the mitochondria, but there also exists an alternative synthesis route for CDP-diacylglycerol that takes place in the endoplasmic reticulum. This second route may supplement this pathway. All membrane-localized enzymes are coloured dark green in the image. First, dihydroxyacetone phosphate (or glycerone phosphate) from glycolysis is used by the cytosolic enzyme glycerol-3-phosphate dehydrogenase [NAD(+)] to synthesize sn-glycerol 3-phosphate. Second, the mitochondrial outer membrane enzyme glycerol-3-phosphate acyltransferase esterifies an acyl-group to the sn-1 position of sn-glycerol 3-phosphate to form 1-acyl-sn-glycerol 3-phosphate (lysophosphatidic acid or LPA). Third, the enzyme 1-acyl-sn-glycerol-3-phosphate acyltransferase converts LPA into phosphatidic acid (PA or 1,2-diacyl-sn-glycerol 3-phosphate) by esterifying an acyl-group to the sn-2 position of the glycerol backbone. PA is then transferred to the inner mitochondrial membrane to continue cardiolipin synthesis. Fourth, magnesium-dependent phosphatidate cytidylyltransferase catalyzes the conversion of PA into CDP-diacylglycerol. Fifth, CDP-diacylglycerol--glycerol-3-phosphate 3-phosphatidyltransferase synthesizes phosphatidylglycerophosphate (PGP). Sixth, phosphatidylglycerophosphatase and protein-tyrosine phosphatase dephosphorylates PGP to form phosphatidylglycerol (PG). Last, cardiolipin synthase catalyzes the synthesis of cardiolipin by transferring a phosphatidyl group from a second CDP-diacylglycerol to PG. It requires a divalent metal cation cofactor.

Reactions and transport:
1. NADH + Dihydroxyacetone phosphate + Hydrogen Ion => NAD + Glycerol 3-phosphate; catalysed by Glycerol-3-phosphate dehydrogenase [NAD(+)], cytoplasmic (GPD1)
2. Glycerol 3-phosphate + cis-Vaccenoyl-CoA => Coenzyme A + LPA(18:1(11Z)/0:0); catalysed by Glycerol-3-phosphate acyltransferase 1, mitochondrial (GPAM)
3. Clupanodonoyl-CoA + LPA(18:1(11Z)/0:0) => Coenzyme A + PA(18:1(11Z)/22:5(7Z,10Z,13Z,16Z,19Z)); catalysed by 1-acyl-sn-glycerol-3-phosphate acyltransferase epsilon (AGPAT5)
4. Cytidine triphosphate + PA(18:1(11Z)/22:5(7Z,10Z,13Z,16Z,19Z)) => CDP-DG(18:1(11Z)/22:5(7Z,10Z,13Z,16Z,19Z)) + Pyrophosphate; catalysed by Phosphatidate cytidylyltransferase 2 (CDS2); EC 2.7.7.41
5. CDP-DG(18:1(11Z)/22:5(7Z,10Z,13Z,16Z,19Z)) + Glycerol 3-phosphate => Cytidine monophosphate + PGP(18:1(11Z)/22:5(7Z,10Z,13Z,16Z,19Z)); catalysed by CDP-diacylglycerol--glycerol-3-phosphate 3-phosphatidyltransferase, mitochondrial (PGS1); EC 2.7.8.5
6. Water + PGP(18:1(11Z)/22:5(7Z,10Z,13Z,16Z,19Z)) => Phosphate + PG(18:1(11Z)/22:5(7Z,10Z,13Z,16Z,19Z)); catalysed by Phosphatidylglycerophosphatase and protein-tyrosine phosphatase 1 (PTPMT1)
7. CDP-DG(22:6(4Z,7Z,10Z,13Z,16Z,19Z)/22:5(4Z,7Z,10Z,13Z,16Z)) + PG(18:1(11Z)/22:5(7Z,10Z,13Z,16Z,19Z)) => Cytidine monophosphate + CL(18:1(11Z)/22:5(7Z,10Z,13Z,16Z,19Z)/22:6(4Z,7Z,10Z,13Z,16Z,19Z)/22:5(4Z,7Z,10Z,13Z,16Z)); catalysed by Cardiolipin synthase (CRLS1)

Linked pathways:
Glycolysis via Dihydroxyacetone phosphate

Proteins:
Phosphatidate cytidylyltransferase 2 (CDS2, O95674); Cardiolipin synthase (CRLS1, Q9UJA2); CDP-diacylglycerol--glycerol-3-phosphate 3-phosphatidyltransferase, mitochondrial (PGS1, Q32NB8); Glycerol-3-phosphate acyltransferase 1, mitochondrial (GPAM, Q9HCL2); Glycerol-3-phosphate dehydrogenase [NAD(+)], cytoplasmic (GPD1, P21695); Phosphatidylglycerophosphatase and protein-tyrosine phosphatase 1 (PTPMT1, Q8WUK0); 1-acyl-sn-glycerol-3-phosphate acyltransferase epsilon (AGPAT5, Q9NUQ2)

Metabolites:
CDP-DG(18:1(11Z)/22:5(7Z,10Z,13Z,16Z,19Z)); CDP-DG(22:6(4Z,7Z,10Z,13Z,16Z,19Z)/22:5(4Z,7Z,10Z,13Z,16Z)); CL(18:1(11Z)/22:5(7Z,10Z,13Z,16Z,19Z)/22:6(4Z,7Z,10Z,13Z,16Z,19Z)/22:5(4Z,7Z,10Z,13Z,16Z)); Clupanodonoyl-CoA; Coenzyme A; Cytidine monophosphate; Cytidine triphosphate; Dihydroxyacetone phosphate; Glycerol 3-phosphate; Hydrogen Ion; LPA(18:1(11Z)/0:0); NAD; NADH; PA(18:1(11Z)/22:5(7Z,10Z,13Z,16Z,19Z)); PG(18:1(11Z)/22:5(7Z,10Z,13Z,16Z,19Z)); PGP(18:1(11Z)/22:5(7Z,10Z,13Z,16Z,19Z)); Phosphate; Pyrophosphate; Water; cis-Vaccenoyl-CoA

References:
PMID 16678169, PMID 21173190, PMID 22409430, PMID 18238778, PMID 16460752, PMID 24549054, PMID 7772607, PMID 14702039, PMID 17974005